One subsystem of PnecC-FNE-F8_SEED_model (celawson87/reverseEcology), a genome-scale metabolic model of an organism or community that the file does not name: 11 reactions and 9 genes.
The model file names no subsystems; reactions are grouped by the subsystem or pathway that their identifiers have in BiGG, VMH, KEGG or MetaCyc, so a group may be only a fragment of its pathway.

reaction | equation | compartment | EC | gene rule | PMID
ATP:pantothenate 4'-phosphotransferase | ATP + PAN <=> 4-phosphopantothenate + ADP | cytosol_0 | 2.7.1.33 | PnecC-FNE-F8_CDS_4180 | -
phosphopantothenate-cysteine ligase | L-Cysteine + 4-phosphopantothenate + CTP => PPi + (R)-4'-Phosphopantothenoyl-L-cysteine + CMP | cytosol_0 | 6.3.2.5 | PnecC-FNE-F8_CDS_4581 | -
N-[(R)-4'-Phosphopantothenoyl]-L-cysteine carboxy-lyase | H+ + (R)-4'-Phosphopantothenoyl-L-cysteine => CO2 + Phosphopantetheine | cytosol_0 | 4.1.1.36 | PnecC-FNE-F8_CDS_4581 and PnecC-FNE-F8_CDS_4581 | -
ATP:pantetheine-4'-phosphate adenylyltransferase | ATP + Phosphopantetheine <=> Dephospho-CoA + PPi | cytosol_0 | 2.7.7.3 | PnecC-FNE-F8_CDS_4118 | -
ATP:dephospho-CoA 3'-phosphotransferase | Dephospho-CoA + ATP => CoA + ADP | cytosol_0 | 2.7.1.24 | PnecC-FNE-F8_CDS_626 | -
4 Phosphopantothenate L cysteine ligase | ATP + L-Cysteine + 4-phosphopantothenate => AMP + PPi + (R)-4'-Phosphopantothenoyl-L-cysteine | cytosol_0 | 6.3.2.5 | PnecC-FNE-F8_CDS_4581 | -
CoA:apo-[acyl-carrier-protein] pantetheinephosphotransferase | apo-ACP + CoA <=> ACP + Adenosine 3-5-bisphosphate | cytosol_0 | 2.7.8.7 | PnecC-FNE-F8_CDS_3537 | -
2,3-Dihydroxy-3-methylbutanoate:NADP+ oxidoreductase (isomerizing) | H+ + ALCTT + NADPH <=> NADP + 2,3-Dihydroxy-isovalerate | cytosol_0 | 1.1.1.86 | PnecC-FNE-F8_CDS_2609 | -
2,3-Dihydroxy-3-methylbutanoate hydro-lyase | 2,3-Dihydroxy-isovalerate => 3-Methyl-2-oxobutanoate + H2O | cytosol_0 | 4.2.1.9 | PnecC-FNE-F8_CDS_3688 | -
5,10-Methylenetetrahydrofolate:3-methyl-2-oxobutanoate | 3-Methyl-2-oxobutanoate + H2O + 5-10-Methylenetetrahydrofolate <=> 2-Dehydropantoate + Tetrahydrofolate | cytosol_0 | 2.1.2.11 | PnecC-FNE-F8_CDS_4604 | -
Pantoate NADP 2 oxidoreductase | NADP + Pantoate <=> H+ + 2-Dehydropantoate + NADPH | cytosol_0 | 1.1.1.169 | PnecC-FNE-F8_CDS_3023 or PnecC-FNE-F8_CDS_2609 | -

Subsystem: Pantothenate and CoA biosynthesis